KBase model GCF_000091785.1: Purine metabolism
Organism: Legionella longbeachae NSW150
47 reactions and 38 genes.
The model file names no subsystems; reactions are grouped by the subsystem or pathway that their identifiers have in BiGG, VMH, KEGG or MetaCyc, so a group may be only a fragment of its pathway.

- H2O + Guanosine 3',5'-bis(diphosphate) -> PPi + GDP in the cytosol. guanosine-3',5'-bis(diphosphate) 3'-diphosphohydrolase (EC 3.1.7.2), encoded by relA [LLO_RS08965] and spoT [LLO_RS04660].
- ATP + AMP + H+ <-> 2 ADP in the cytosol. ATP:AMP phosphotransferase (EC 2.7.4.3), encoded by adk [LLO_RS07665].
- H+ + 5'-Phosphoribosyl-4-carboxy-5-aminoimidazole -> CO2 + AIR in the cytosol. 1-(5-Phospho-D-ribosyl)-5-amino-4-imidazolecarboxylate carboxy-lyase (EC 4.1.1.21), encoded by purE [LLO_RS16570] or purE [LLO_RS16570].
- ATP + 5'-Phosphoribosylformylglycinamidine <-> ADP + Phosphate + H+ + AIR in the cytosol. 2-(Formamido)-N1-(5-phosphoribosyl)acetamidine cyclo-ligase (ADP-forming) (EC 6.3.3.1), encoded by purM [LLO_RS16540].
- 5-Hydroxy-2-oxo-4-ureido-2,5-dihydro-1H-imidazole-5-carboxylate -> CO2 + (R)-Allantoin in the cytosol. rxn04457, no gene assigned.
- H2O + Adenosine <-> D-Ribose + Adenine in the cytosol. Adenosine ribohydrolase (EC 3.2.2.1, 3.2.2.7, 3.2.2.8), encoded by LLO_RS12940.
- H2O + Xanthosine <-> D-Ribose + XAN in the cytosol. Xanthosine ribohydrolase (EC 3.2.2.1, 3.2.2.8), encoded by LLO_RS12940.
- H2O + Inosine <-> D-Ribose + HYXN in the cytosol. Inosine ribohydrolase (EC 3.2.2.1, 3.2.2.2, 3.2.2.8), encoded by LLO_RS12940.
- H2O + Guanosine <-> D-Ribose + Guanine in the cytosol. Guanosine ribohydrolase (EC 3.2.2.1, 3.2.2.8), encoded by LLO_RS12940.
- Phosphate + Guanosine <-> Guanine + Ribose 1-phosphate in the cytosol. guanosine:phosphate alpha-D-ribosyltransferase (EC 2.4.2.1, 2.4.2.15), encoded by LLO_RS09110.
- PRPP + Guanine -> PPi + H+ + GMP in the cytosol. GMP:diphosphate 5-phospho-alpha-D-ribosyltransferase (EC 2.4.2.22, 2.4.2.7, 2.4.2.8), encoded by LLO_RS08140 or LLO_RS00635.
- ATP + H+ + GMP <-> ADP + GDP in the cytosol. ATP:GMP phosphotransferase (EC 2.7.4.8), encoded by gmk [LLO_RS04650].
- Phosphate + Deoxyguanosine <-> Guanine + deoxyribose-1-phosphate in the cytosol. Deoxyguanosine:orthophosphate ribosyltransferase (EC 2.4.2.1, 2.4.2.4), encoded by LLO_RS09110.
- Phosphate + Deoxyadenosine <-> Adenine + deoxyribose-1-phosphate in the cytosol. Deoxyadenosine:orthophosphate ribosyltransferase (EC 2.4.2.1), encoded by LLO_RS09110.
- Phosphate + Adenosine <-> Adenine + Ribose 1-phosphate in the cytosol. Adenosine:phosphate alpha-D-ribosyltransferase (EC 2.4.2.1), encoded by LLO_RS09110.
- Phosphate + Inosine <-> HYXN + Ribose 1-phosphate in the cytosol. inosine:phosphate alpha-D-ribosyltransferase (EC 2.4.2.1, 2.4.2.15), encoded by LLO_RS09110.
- PRPP + HYXN -> PPi + H+ + IMP in the cytosol. IMP:diphosphate phospho-D-ribosyltransferase (EC 2.4.2.8), encoded by LLO_RS08140.
- GTP + L-Aspartate + IMP -> Phosphate + GDP + 2 H+ + Adenylosuccinate in the cytosol. IMP:L-aspartate ligase (GDP-forming) (EC 6.3.4.4), encoded by LLO_RS13695.
- Adenylosuccinate <-> AMP + Fumarate in the cytosol. N6-(1,2-dicarboxyethyl)AMP AMP-lyase (fumarate-forming) (EC 4.3.2.2), encoded by purB [LLO_RS10465].
- SAICAR <-> H+ + Fumarate + AICAR in the cytosol. 1-(5'-Phosphoribosyl)-5-amino-4-(N-succinocarboxamide)-imidazole AMP-lyase (EC 4.3.2.2), encoded by purB [LLO_RS10465].
- 10-Formyltetrahydrofolate + AICAR <-> Tetrahydrofolate + FAICAR in the cytosol. 10-Formyltetrahydrofolate:5'-phosphoribosyl-5-amino-4-imidazolecarboxamide formyltransferase (EC 2.1.2.3), encoded by purH [LLO_RS13825].
- 10-Formyltetrahydrofolate + GAR <-> H+ + Tetrahydrofolate + N-Formyl-GAR in the cytosol. 10-Formyltetrahydrofolate:5'-phosphoribosylglycinamide formyltransferase (EC 2.1.2.2), encoded by purN [LLO_RS16565].
- H2O + ATP + L-Glutamine + N-Formyl-GAR -> ADP + Phosphate + L-Glutamate + H+ + 5'-Phosphoribosylformylglycinamidine in the cytosol. 5'-Phosphoribosylformylglycinamide:L-glutamine amido-ligase (ADP-forming) (EC 6.3.5.3), encoded by purL [LLO_RS16535] and purQ [LLO_RS16545].
- H2O + IMP <-> FAICAR in the cytosol. IMP 1,2-hydrolase (decyclizing) (EC 2.1.2.3, 3.5.4.10), encoded by purH [LLO_RS13825].
- H2O + NAD + IMP <-> NADH + H+ + XMP in the cytosol. IMP:NAD+ oxidoreductase (EC 1.1.1.205), encoded by guaB [LLO_RS11450].
- ATP + NH3 + XMP -> PPi + AMP + 3 H+ + GMP in the cytosol. Xanthosine-5'-phosphate:ammonia ligase (AMP-forming) (EC 6.3.4.1, 6.3.5.2), no gene assigned.
- Phosphate + Deoxyinosine <-> HYXN + deoxyribose-1-phosphate in the cytosol. Deoxyinosine:orthophosphate ribosyltransferase (EC 2.4.2.1, 2.4.2.4), encoded by LLO_RS09110.
- Phosphate + Xanthosine <-> XAN + Ribose 1-phosphate in the cytosol. Xanthosine:orthophosphate ribosyltransferase (EC 2.4.2.-, 2.4.2.1), encoded by LLO_RS09110.
- PRPP + XAN -> PPi + H+ + XMP in the cytosol. XMP:pyrophosphate phosphoribosyltransferase (EC 2.4.2.22, 2.4.2.8), encoded by LLO_RS08140 or LLO_RS00635.
- H2O + L-Glutamine + PRPP -> PPi + L-Glutamate + H+ + 5-Phosphoribosylamine in the cytosol. 5-phosphoribosylamine:diphosphate phospho-alpha-D-ribosyltransferase (glutamate-amidating) (EC 2.4.2.14), encoded by purF [LLO_RS16555].
- ATP + Glycine + 5-Phosphoribosylamine -> ADP + Phosphate + H+ + GAR in the cytosol. 5-Phospho-D-ribosylamine:glycine ligase (ADP-forming) (EC 6.3.4.13), encoded by purD [LLO_RS16560].
- ATP + GDP <-> ADP + GTP in the cytosol. ATP:GDP phosphotransferase (EC 2.7.4.6), encoded by ndk [LLO_RS07820].
- H2O + AppppA -> 2 ADP in the cytosol. P1,P4-bis(5'-adenosyl)-tetraphosphate nucleotidebisphosphohydrolase (EC 3.6.1.41), encoded by LLO_RS00670.
- ATP + H+ + dGMP <-> ADP + dGDP in the cytosol. ATP:(d)GMP phosphotransferase (EC 2.7.4.12, 2.7.4.8), encoded by gmk [LLO_RS04650].
- ATP + dGDP <-> ADP + dGTP in the cytosol. ATP:dGDP phosphotransferase (EC 2.7.4.6), encoded by ndk [LLO_RS07820].
- H2O + dGTP <-> Deoxyguanosine + Triphosphate in the cytosol. dGTP triphosphohydrolase (EC 3.1.5.1), encoded by LLO_RS06505.
- ATP + L-Aspartate + 5'-Phosphoribosyl-4-carboxy-5-aminoimidazole -> ADP + Phosphate + H+ + SAICAR in the cytosol. 1-(5-Phosphoribosyl)-5-amino-4-carboxyimidazole:L-aspartate ligase (ADP-forming) (EC 6.3.2.6), encoded by LLO_RS16550.
- ATP + IDP <-> ADP + ITP in the cytosol. ATP:IDP phosphotransferase (EC 2.7.4.6), encoded by ndk [LLO_RS07820].
- H2O + ADPribose -> AMP + 2 H+ + ribose-5-phosphate in the cytosol. ADPribose ribophosphohydrolase (EC 3.6.1.-, 3.6.1.13, 3.6.1.21), encoded by LLO_RS11960.
- ADP + trdrd -> H2O + dADP + trdox in the cytosol. 2'-Deoxyadenosine 5'-diphosphate:oxidized-thioredoxin 2'-oxidoreductase (EC 1.17.4.1), encoded by LLO_RS07370 or LLO_RS07375.
- ATP + H+ + dAMP <-> ADP + dADP in the cytosol. ATP:dAMP phosphotransferase (EC 2.7.4.11, 2.7.4.3), encoded by adk [LLO_RS07665].
- ATP + dADP <-> ADP + dATP in the cytosol. ATP:dADP phosphotransferase (EC 2.7.4.6), encoded by ndk [LLO_RS07820].
- ATP + GTP <-> AMP + 2 H+ + Guanosine 5'-triphosphate,3'-diphosphate in the cytosol. ATP:GTP 3'-diphosphotransferase (EC 2.7.6.5), encoded by relA [LLO_RS08965] or spoT [LLO_RS04660].
- ATP -> PPi + H+ + cAMP in the cytosol. ATP diphosphate-lyase (cyclizing; 3',5'-cyclic-AMP-forming) (EC 4.6.1.1), encoded by (LLO_RS16685 and LLO_RS08940 and LLO_RS11175 and LLO_RS06115 and LLO_RS00935 and LLO_RS03890 and LLO_RS08525 and LLO_RS06215 and LLO_RS02760) or (LLO_RS08940 and LLO_RS16685 and LLO_RS11175 and LLO_RS06115 and LLO_RS00935 and LLO_RS03890 and LLO_RS08525 and LLO_RS06215 and LLO_RS02760).
- GDP + trdrd -> H2O + dGDP + trdox in the cytosol. 2'-Deoxyguanosine 5'-diphosphate:oxidized-thioredoxin 2'-oxidoreductase (EC 1.17.4.1), encoded by LLO_RS07370 or LLO_RS07375.
- H2O + H+ + Deoxyadenosine -> NH3 + Deoxyinosine in the cytosol. Deoxyadenosine aminohydrolase (EC 3.5.4.4), encoded by LLO_RS15655 and LLO_RS13910 and LLO_RS13690.
- H2O + H+ + Adenosine -> NH3 + Inosine in the cytosol. Adenosine aminohydrolase (EC 3.5.4.4), encoded by LLO_RS15655 and LLO_RS13910 and LLO_RS13690.